Oryza_sativa_SEED_model (rtsantos3/RiceMM): Pyrimidine metabolism
Organism: Oryza sativa
59 reactions and 33 genes.
The model file names no subsystems; reactions are grouped by the subsystem or pathway that their identifiers have in BiGG, VMH, KEGG or MetaCyc, so a group may be only a fragment of its pathway.

1. UDP phosphohydrolase (rxn00116_c0), EC 3.6.1.5, 3.6.1.6
   H2O + UDP -> Phosphate + 2 H+ + UMP  (cytosol_0)
   Genes: LOC_Os03g21120.1 or LOC_Os07g48430.1

2. ATP UMP phosphotransferase (rxn00119_c0), EC 2.7.4.14, 2.7.4.22, 2.7.4.4
   ATP + H+ + UMP <-> ADP + UDP  (cytosol_0)
   Genes: LOC_Os06g10200.2 or LOC_Os02g53790.1 or LOC_Os07g43170.1

3. Uridine 5'-monophosphate phosphohydrolase (rxn00708_c0), EC 3.1.3.5
   H2O + UMP <-> Phosphate + Uridine  (cytosol_0)
   Genes: LOC_Os03g44660.1

4. Uridine ribohydrolase (rxn15118_c0), EC 3.2.2.3
   H2O + Uridine <-> Uracil + beta-D-Ribofuranose  (cytosol_0)
   Genes: LOC_Os08g44370.1 or LOC_Os09g39440.1

5. UDP phosphohydrolase g0 (rxn00116_g0), EC 3.6.1.5, 3.6.1.6
   H2O + UDP -> Phosphate + 2 H+ + UMP  (Golgi_0)
   Genes: LOC_Os07g48430.1 or LOC_Os03g21120.1

6. ATP UDP phosphotransferase (rxn00117_c0), EC 2.7.4.6
   ATP + UDP <-> ADP + UTP  (cytosol_0)
   Genes: LOC_Os10g41410.1 or LOC_Os12g36194.1 or LOC_Os07g30970.1 or LOC_Os05g51700.1

7. UTP phosphohydrolase (rxn00120_c0), EC 3.6.1.15, 3.6.1.39, 3.6.1.5
   H2O + UTP -> Phosphate + UDP + H+  (cytosol_0)
   Genes: LOC_Os07g48430.1 or LOC_Os03g21120.1

8. UTP L glutamine amido ligase ADP forming (rxn00412_c0), EC 6.3.4.2
   H2O + ATP + L-Glutamine + UTP -> ADP + Phosphate + L-Glutamate + CTP + 2 H+  (cytosol_0)
   Genes: LOC_Os12g36950.1 or LOC_Os01g46570.1 or LOC_Os05g49520.1 or LOC_Os05g49770.1 or LOC_Os05g49460.1 or LOC_Os01g43020.1

9. CTP phosphohydrolase (rxn00408_c0), EC 3.6.1.15, 3.6.1.5
   H2O + CTP -> Phosphate + H+ + CDP  (cytosol_0)
   Genes: LOC_Os07g48430.1 or LOC_Os03g21120.1

10. ATP:CMP phosphotransferase (rxn00364_c0), EC 2.7.4.14, 2.7.4.25
   ATP + CMP + H+ <-> ADP + CDP  (cytosol_0)
   Genes: LOC_Os02g53790.1 or LOC_Os06g10200.2 or LOC_Os07g43170.1

11. CDP phosphohydrolase (rxn00366_c0), EC 3.6.1.5, 3.6.1.6
   H2O + CDP -> Phosphate + CMP + 2 H+  (cytosol_0)
   Genes: LOC_Os03g21120.1 or LOC_Os07g48430.1

12. ATP CDP phosphotransferase (rxn00409_c0), EC 2.7.4.6
   ATP + CDP <-> ADP + CTP  (cytosol_0)
   Genes: LOC_Os05g51700.1 or LOC_Os07g30970.1 or LOC_Os10g41410.1 or LOC_Os12g36194.1

13. ATP UDP phosphotransferase d0 (rxn00117_d0), EC 2.7.4.6
   ATP + UDP <-> ADP + UTP  (stroma_0)
   Genes: LOC_Os07g30970.1 or LOC_Os05g51700.1 or LOC_Os10g41410.1 or LOC_Os12g36194.1

14. ATP UDP phosphotransferase m0 (rxn00117_m0), EC 2.7.4.6
   ATP + UDP <-> ADP + UTP  (mitochondria_0)
   Genes: LOC_Os12g36194.1 or LOC_Os10g41410.1 or LOC_Os05g51700.1 or LOC_Os07g30970.1

15. ATP UDP phosphotransferase n0 (rxn00117_n0), EC 2.7.4.6
   ATP + UDP <-> ADP + UTP  (nucleus_0)
   Genes: LOC_Os05g51700.1 or LOC_Os07g30970.1 or LOC_Os10g41410.1 or LOC_Os12g36194.1

16. ATP UDP phosphotransferase x0 (rxn00117_x0), EC 2.7.4.6
   ATP + UDP <-> ADP + UTP  (peroxisome_0)
   Genes: LOC_Os12g36194.1 or LOC_Os10g41410.1 or LOC_Os05g51700.1 or LOC_Os07g30970.1

17. UTP phosphohydrolase g0 (rxn00120_g0), EC 3.6.1.15, 3.6.1.39, 3.6.1.5
   H2O + UTP -> Phosphate + UDP + H+  (Golgi_0)
   Genes: LOC_Os07g48430.1 or LOC_Os03g21120.1

18. Cytidine-5'-monophosphate phosphohydrolase (rxn00363_c0), EC 3.1.3.5, 3.1.3.91
   H2O + CMP <-> Phosphate + Cytidine  (cytosol_0)
   Genes: LOC_Os03g44660.1

19. CTP phosphohydrolase g0 (rxn00408_g0), EC 3.6.1.15, 3.6.1.5
   H2O + CTP -> Phosphate + H+ + CDP  (Golgi_0)
   Genes: LOC_Os07g48430.1 or LOC_Os03g21120.1

20. CDP phosphohydrolase g0 (rxn00366_g0), EC 3.6.1.5, 3.6.1.6
   H2O + CDP -> Phosphate + CMP + 2 H+  (Golgi_0)
   Genes: LOC_Os07g48430.1 or LOC_Os03g21120.1

21. ATP CDP phosphotransferase d0 (rxn00409_d0), EC 2.7.4.6
   ATP + CDP <-> ADP + CTP  (stroma_0)
   Genes: LOC_Os05g51700.1 or LOC_Os07g30970.1 or LOC_Os12g36194.1 or LOC_Os10g41410.1

22. ATP CDP phosphotransferase m0 (rxn00409_m0), EC 2.7.4.6
   ATP + CDP <-> ADP + CTP  (mitochondria_0)
   Genes: LOC_Os12g36194.1 or LOC_Os10g41410.1 or LOC_Os05g51700.1 or LOC_Os07g30970.1

23. ATP CDP phosphotransferase n0 (rxn00409_n0), EC 2.7.4.6
   ATP + CDP <-> ADP + CTP  (nucleus_0)
   Genes: LOC_Os07g30970.1 or LOC_Os05g51700.1 or LOC_Os12g36194.1 or LOC_Os10g41410.1

24. ATP CDP phosphotransferase x0 (rxn00409_x0), EC 2.7.4.6
   ATP + CDP <-> ADP + CTP  (peroxisome_0)
   Genes: LOC_Os10g41410.1 or LOC_Os12g36194.1 or LOC_Os05g51700.1 or LOC_Os07g30970.1

25. hydrogen carbonate L glutamine amido ligase ADP forming carbamate phosphorylating d0 (rxn00414_d0), EC 6.3.5.5
   H2O + 2 ATP + L-Glutamine + H2CO3 -> 2 ADP + Phosphate + L-Glutamate + 2 H+ + Carbamoylphosphate  (stroma_0)
   Genes: LOC_Os01g38970.1 or LOC_Os02g47850.1

26. Carbamoyl-phosphate:L-aspartate carbamoyltransferase (rxn01018_d0), EC 2.1.3.2
   L-Aspartate + Carbamoylphosphate <-> Phosphate + H+ + N-Carbamoyl-L-aspartate  (stroma_0)
   Genes: LOC_Os08g15030.1

27. (S)-Dihydroorotate amidohydrolase (rxn01465_d0), EC 3.5.2.3
   H2O + S-Dihydroorotate <-> H+ + N-Carbamoyl-L-aspartate  (stroma_0)
   Genes: LOC_Os01g54370.1

28. 5,6-Dihydrouracil:NADP+ oxidoreductase (rxn00720_d0), EC 1.3.1.2
   NADP + Hydrouracil <-> NADPH + H+ + Uracil  (stroma_0)
   Genes: LOC_Os02g50350.1

29. UMP diphosphate phospho alpha D ribosyltransferase d0 (rxn00711_d0), EC 2.4.2.9
   Uracil + PRPP -> PPi + H+ + UMP  (stroma_0)
   Genes: LOC_Os05g38170.1

30. dCMP aminohydrolase (rxn01217_c0), EC 3.5.4.12
   H2O + H+ + dCMP -> NH3 + dUMP  (cytosol_0)
   Genes: LOC_Os01g55974.1

31. 5,10-Methylenetetrahydrofolate:dUMP C-methyltransferase (rxn01520_c0), EC 2.1.1.45
   5-10-Methylenetetrahydrofolate + dUMP -> dTMP + Dihydrofolate  (cytosol_0)
   Genes: LOC_Os11g29390.1 or LOC_Os12g26060.1

32. ATP:dTMP phosphotransferase (rxn01513_c0), EC 2.7.4.12, 2.7.4.13, 2.7.4.9
   ATP + H+ + dTMP <-> ADP + dTDP  (cytosol_0)
   Genes: LOC_Os07g44630.2

33. dTDP phosphohydrolase (rxn01511_c0), EC 3.6.1.5, 3.6.1.6
   H2O + dTDP -> Phosphate + 2 H+ + dTMP  (cytosol_0)
   Genes: LOC_Os07g48430.1 or LOC_Os03g21120.1

34. ATP dTDP phosphotransferase (rxn01512_c0), EC 2.7.4.6
   ATP + dTDP <-> ADP + TTP  (cytosol_0)
   Genes: LOC_Os12g36194.1 or LOC_Os10g41410.1 or LOC_Os07g30970.1 or LOC_Os05g51700.1

35. dTTP nucleotidohydrolase (rxn01514_c0), EC 3.6.1.15, 3.6.1.39, 3.6.1.5
   H2O + TTP -> Phosphate + H+ + dTDP  (cytosol_0)
   Genes: LOC_Os03g21120.1 or LOC_Os07g48430.1

36. Orotidine 5 phosphate diphosphate phospho alpha D ribosyl transferase (rxn01362_c0), EC 2.4.2.10
   PRPP + Orotate -> PPi + H+ + Orotidylic acid  (cytosol_0)
   Genes: LOC_Os01g72250.1 or LOC_Os01g72240.1

37. orotidine 5 phosphate carboxy lyase UMP forming (rxn00710_c0), EC 4.1.1.23
   H+ + Orotidylic acid -> CO2 + UMP  (cytosol_0)
   Genes: LOC_Os01g72250.1 or LOC_Os01g72240.1

38. (S)-Dihydroorotate amidohydrolase (rxn01465_c0), EC 3.5.2.3
   H2O + S-Dihydroorotate <-> H+ + N-Carbamoyl-L-aspartate  (cytosol_0)
   Genes: LOC_Os01g54370.1

39. ATP dTDP phosphotransferase d0 (rxn01512_d0), EC 2.7.4.6
   ATP + dTDP <-> ADP + TTP  (stroma_0)
   Genes: LOC_Os07g30970.1 or LOC_Os05g51700.1 or LOC_Os10g41410.1 or LOC_Os12g36194.1

40. ATP dTDP phosphotransferase n0 (rxn01512_n0), EC 2.7.4.6
   ATP + dTDP <-> ADP + TTP  (nucleus_0)
   Genes: LOC_Os10g41410.1 or LOC_Os12g36194.1 or LOC_Os07g30970.1 or LOC_Os05g51700.1

41. ATP dTDP phosphotransferase x0 (rxn01512_x0), EC 2.7.4.6
   ATP + dTDP <-> ADP + TTP  (peroxisome_0)
   Genes: LOC_Os10g41410.1 or LOC_Os12g36194.1 or LOC_Os05g51700.1 or LOC_Os07g30970.1

42. ATP:dTMP phosphotransferase (rxn01513_m0), EC 2.7.4.12, 2.7.4.13, 2.7.4.9
   ATP + H+ + dTMP <-> ADP + dTDP  (mitochondria_0)
   Genes: LOC_Os07g44630.2

43. ATP dTDP phosphotransferase m0 (rxn01512_m0), EC 2.7.4.6
   ATP + dTDP <-> ADP + TTP  (mitochondria_0)
   Genes: LOC_Os07g30970.1 or LOC_Os05g51700.1 or LOC_Os12g36194.1 or LOC_Os10g41410.1

44. dTTP nucleotidohydrolase (rxn01514_g0), EC 3.6.1.15, 3.6.1.39, 3.6.1.5
   H2O + TTP -> Phosphate + H+ + dTDP  (Golgi_0)
   Genes: LOC_Os07g48430.1 or LOC_Os03g21120.1

45. dTDP phosphohydrolase g0 (rxn01511_g0), EC 3.6.1.5, 3.6.1.6
   H2O + dTDP -> Phosphate + 2 H+ + dTMP  (Golgi_0)
   Genes: LOC_Os07g48430.1 or LOC_Os03g21120.1

46. 5,6-Dihydrouracil amidohydrolase (rxn01626_c0), EC 3.5.2.2
   H2O + Hydrouracil -> H+ + 3-Ureidopropanoate  (cytosol_0)
   Genes: LOC_Os01g59340.1

47. N-Carbamoyl-beta-alanine amidohydrolase (rxn00654_c0), EC 3.5.1.6
   H2O + 2 H+ + 3-Ureidopropanoate -> CO2 + NH3 + beta-Alanine  (cytosol_0)
   Genes: LOC_Os07g30170.1

48. 5,6-Dihydrouracil amidohydrolase (rxn01626_r0), EC 3.5.2.2
   H2O + Hydrouracil -> H+ + 3-Ureidopropanoate  (endoplasmic_Reticulum_0)
   Genes: LOC_Os01g59340.1

49. ATP dCDP phosphotransferase (rxn01673_c0), EC 2.7.4.6
   ATP + dCDP <-> ADP + dCTP  (cytosol_0)
   Genes: LOC_Os07g30970.1 or LOC_Os05g51700.1 or LOC_Os10g41410.1 or LOC_Os12g36194.1

50. ATP dCDP phosphotransferase d0 (rxn01673_d0), EC 2.7.4.6
   ATP + dCDP <-> ADP + dCTP  (stroma_0)
   Genes: LOC_Os12g36194.1 or LOC_Os10g41410.1 or LOC_Os07g30970.1 or LOC_Os05g51700.1

51. ATP dCDP phosphotransferase m0 (rxn01673_m0), EC 2.7.4.6
   ATP + dCDP <-> ADP + dCTP  (mitochondria_0)
   Genes: LOC_Os10g41410.1 or LOC_Os12g36194.1 or LOC_Os05g51700.1 or LOC_Os07g30970.1

52. ATP dCDP phosphotransferase n0 (rxn01673_n0), EC 2.7.4.6
   ATP + dCDP <-> ADP + dCTP  (nucleus_0)
   Genes: LOC_Os07g30970.1 or LOC_Os05g51700.1 or LOC_Os12g36194.1 or LOC_Os10g41410.1

53. ATP dCDP phosphotransferase x0 (rxn01673_x0), EC 2.7.4.6
   ATP + dCDP <-> ADP + dCTP  (peroxisome_0)
   Genes: LOC_Os07g30970.1 or LOC_Os05g51700.1 or LOC_Os12g36194.1 or LOC_Os10g41410.1

54. ATP dUDP phosphotransferase (rxn01678_c0), EC 2.7.4.6
   ATP + dUDP <-> ADP + dUTP  (cytosol_0)
   Genes: LOC_Os12g36194.1 or LOC_Os10g41410.1 or LOC_Os07g30970.1 or LOC_Os05g51700.1

55. dUTP nucleotidohydrolase (rxn01519_c0), EC 3.6.1.19, 3.6.1.23
   H2O + dUTP -> PPi + 2 H+ + dUMP  (cytosol_0)
   Genes: LOC_Os03g46640.1

56. ATP dUDP phosphotransferase d0 (rxn01678_d0), EC 2.7.4.6
   ATP + dUDP <-> ADP + dUTP  (stroma_0)
   Genes: LOC_Os10g41410.1 or LOC_Os12g36194.1 or LOC_Os07g30970.1 or LOC_Os05g51700.1

57. ATP dUDP phosphotransferase m0 (rxn01678_m0), EC 2.7.4.6
   ATP + dUDP <-> ADP + dUTP  (mitochondria_0)
   Genes: LOC_Os07g30970.1 or LOC_Os05g51700.1 or LOC_Os10g41410.1 or LOC_Os12g36194.1

58. ATP dUDP phosphotransferase n0 (rxn01678_n0), EC 2.7.4.6
   ATP + dUDP <-> ADP + dUTP  (nucleus_0)
   Genes: LOC_Os10g41410.1 or LOC_Os12g36194.1 or LOC_Os05g51700.1 or LOC_Os07g30970.1

59. ATP dUDP phosphotransferase x0 (rxn01678_x0), EC 2.7.4.6
   ATP + dUDP <-> ADP + dUTP  (peroxisome_0)
   Genes: LOC_Os10g41410.1 or LOC_Os12g36194.1 or LOC_Os07g30970.1 or LOC_Os05g51700.1